One subsystem of AGORA2 Cutibacterium acnes HL087PA3, a genome-scale metabolic model of Cutibacterium acnes HL087PA3, version 2.01: 14 reactions and 22 genes.

1. 4-amino-5-hydroxymethyl-2-methylpyrimidine synthetase
   5-amino-1-(5-phospho-D-ribosyl)imidazole + Water -> 4-Amino-5-hydroxymethyl-2-methylpyrimidine + glycolaldehyde + 0.5 O2 + hydrogenphosphate  (cytosol)
   MetaNetX MNXR80464

2. hydroxymethylpyrimidine kinase (ATP), EC 2.7.1.49
   4-Amino-5-hydroxymethyl-2-methylpyrimidine + ATP -> 4-Amino-2-methyl-5-phosphomethylpyrimidine + ADP + proton  (cytosol)
   Genes: HMPREF9581_RS0111410
   MetaNetX MNXR2985

3. phosphomethylpyrimidine kinase, EC 2.7.4.7
   4-Amino-2-methyl-5-phosphomethylpyrimidine + ATP -> 2-Methyl-4-amino-5-hydroxymethylpyrimidine diphosphate + ADP  (cytosol)
   Genes: 765083.3.510_18.peg
   MetaNetX MNXR69768

4. thiamine-phosphate diphosphorylase, EC 2.5.1.3
   2-Methyl-4-amino-5-hydroxymethylpyrimidine diphosphate + 4-Methyl-5-(2-phosphoethyl)-thiazole + proton -> Diphosphate + Thiamin monophosphate  (cytosol)
   Genes: HMPREF9581_RS08950 or HMPREF9581_RS01525
   MetaNetX MNXR55960

5. Thiamin Phosphatase, EC 3.1.3.1, 3.1.3.100, 3.1.3.2
   Water + Thiamin monophosphate -> hydrogenphosphate + Thiamin  (cytosol)
   Genes: WP_032500099.1
   KEGG R02135; MetaNetX MNXR104823

6. thiamine kinase, EC 2.7.1.89
   ATP + Thiamin -> ADP + proton + Thiamin monophosphate  (cytosol)
   Genes: WP_002524718.1

7. thiamine-phosphate kinase, EC 2.7.4.16
   ATP + Thiamin monophosphate -> ADP + Thiamine diphosphate  (cytosol)
   Genes: HMPREF9581_RS05180 or WP_002515338.1

8. Thiamine-phosphate diphosphorylase
   2-Methyl-4-amino-5-hydroxymethylpyrimidine diphosphate + 4-Methyl-5-[2-(phosphonooxy)ethyl]-1,3-thiazole-2-carboxylate + 2 proton <-> Carbon dioxide + Diphosphate + Thiamin monophosphate  (cytosol)
   Genes: 765083.3.2120_5.peg or 765083.3.512_5.peg

9. thiaminase, EC 3.5.99.2
   Water + Thiamin -> 4-Amino-5-hydroxymethyl-2-methylpyrimidine + 4-Methyl-5-(2-hydroxyethyl)-thiazole + proton  (cytosol)
   Genes: WP_002524734.1 or HMPREF9581_RS07275
   MetaNetX MNXR5106

10. hydroxyethylthiazole kinase, EC 2.7.1.50
   4-Methyl-5-(2-hydroxyethyl)-thiazole + ATP -> 4-Methyl-5-(2-phosphoethyl)-thiazole + ADP + proton  (cytosol)
   Genes: HMPREF9581_RS01520 or WP_002517956.1
   MetaNetX MNXR2946

11. Glycine oxidase, EC 1.4.3.19
   Glycine + O2 -> Hydrogen peroxide + Iminoglycine  (cytosol)
   Genes: 765083.3.925.peg
   MetaNetX MNXR94114

12. Thiazole synthase
   1-deoxy-D-xylulose 5-phosphate + Iminoglycine + Thiocarboxy-[ThiS protein] <-> 2-[(2R,5Z)-2-Carboxy-4-methylthiazol-5(2H)-ylidene]ethyl phosphate + 2 Water + proton + [ThiS protein]  (cytosol)
   Genes: 765083.3.923.peg

13. Glycine oxidase, EC 1.4.3.19, 1.4.3.3
   Glycine + Water + O2 -> glyoxylate + Hydrogen peroxide + Ammonium  (cytosol)
   Genes: HMPREF9581_RS07040 or WP_002516648.1

14. thiazole phosphate synthesis
   ATP + L-cysteine + 1-deoxy-D-xylulose 5-phosphate + L-tyrosine -> 4-Hydroxy-benzyl alcohol + 4-Methyl-5-(2-phosphoethyl)-thiazole + L-alanine + AMP + Carbon dioxide + Water + proton + Diphosphate  (cytosol)
   Genes: unknown genes and (HMPREF9581_RS02645 or WP_002524793.1) and HMPREF9581_RS07055 and unknown gene and HMPREF9581_RS07050
   MetaNetX MNXR69971

Subsystem: Thiamine metabolism